Path2Models BMID000000141530: Aflatoxin biosynthesis
Organism: Arthrobacter chlorophenolicus (strain A6 / ATCC 700700 / DSM 12829 / JCM 12360)
1 reaction and 3 genes.
The model assigns no subsystems; reactions are grouped by the KEGG pathway of their KEGG reaction, so a group may be only a fragment of its pathway. Arrows are two-way because the pipeline did not curate directions.

1. Acetyl-CoA:carbon-dioxide ligase (ADP-forming) (MNXR358_i), EC 6.4.1.2
   H(+) + malonyl-CoA(5-) + ADP + phosphate <-> acetyl-CoA(4-) + ATP + bicarbonate  (intracellular)
   Genes: Achl_0275 or Achl_0174 or Achl_1404

Genes: Achl_0275, Achl_0174, Achl_1404